# Cardiolipin Biosynthesis CL(i-15:0/17:0/18:2(9Z,11Z)/25:0) (SMP0691434)

Organism: Rattus norvegicus
Category: Metabolite Pathway / Metabolic
Propagated by homology from SMP0237635

## Summary
Cardiolipin (CL) is an important component of the inner mitochondrial membrane where it constitutes about 20% of the total lipid composition. It is essential for the optimal function of numerous enzymes that are involved in mitochondrial energy metabolism (Wikipedia). Cardiolipin biosynthesis occurs mainly in the mitochondria, but there also exists an alternative synthesis route for CDP-diacylglycerol that takes place in the endoplasmic reticulum. This second route may supplement this pathway. All membrane-localized enzymes are coloured dark green in the image. First, dihydroxyacetone phosphate (or glycerone phosphate) from glycolysis is used by the cytosolic enzyme glycerol-3-phosphate dehydrogenase [NAD(+)] to synthesize sn-glycerol 3-phosphate. Second, the mitochondrial outer membrane enzyme glycerol-3-phosphate acyltransferase esterifies an acyl-group to the sn-1 position of sn-glycerol 3-phosphate to form 1-acyl-sn-glycerol 3-phosphate (lysophosphatidic acid or LPA). Third, the enzyme 1-acyl-sn-glycerol-3-phosphate acyltransferase converts LPA into phosphatidic acid (PA or 1,2-diacyl-sn-glycerol 3-phosphate) by esterifying an acyl-group to the sn-2 position of the glycerol backbone. PA is then transferred to the inner mitochondrial membrane to continue cardiolipin synthesis. Fourth, magnesium-dependent phosphatidate cytidylyltransferase catalyzes the conversion of PA into CDP-diacylglycerol. Fifth, CDP-diacylglycerol--glycerol-3-phosphate 3-phosphatidyltransferase synthesizes phosphatidylglycerophosphate (PGP). Sixth, phosphatidylglycerophosphatase and protein-tyrosine phosphatase dephosphorylates PGP to form phosphatidylglycerol (PG). Last, cardiolipin synthase catalyzes the synthesis of cardiolipin by transferring a phosphatidyl group from a second CDP-diacylglycerol to PG. It requires a divalent metal cation cofactor.

## References
PMID 15057822, PMID 22673903, PMID 15489334, PMID 15632090